AGORA2 Escherichia coli 99 0848: Vitamin B6 metabolism
Organism: Escherichia coli 99 0848
15 reactions and 22 genes.

1. Erythrose 4-phosphate dehydrogenase, EC 1.2.1.72
   D-Erythrose 4-phosphate + H2O + NAD+ <-> 4-Phospho-D-erythronate + 2 H+ + NADH  (cytosol)
   Genes: (EC990848_RS13025 or EC990848_RS14805) or (WP_000218480.1 or EC990848_RS07120)

2. Erythronate 4-phosphate (4per) dehydrogenase, EC 1.1.1.290
   4-Phospho-D-erythronate + NAD+ <-> H+ + NADH + 2-Oxo-3-hydroxy-4-phosphobutanoate  (cytosol)
   Genes: 1005431.3.3087_3.peg

3. O-Phospho-4-hydroxy-L-threonine:2-oxoglutarate aminotransferase, EC 2.6.1.52
   L-glutamate + 2-Oxo-3-hydroxy-4-phosphobutanoate <-> 2-Oxoglutarate + O-Phospho-4-hydroxy-L-threonine  (cytosol)
   Genes: 1005431.3.1239.peg

4. 4-Hydroxy-L-threonine synthase, EC 4.2.3.1
   H2O + O-Phospho-4-hydroxy-L-threonine -> 4-Hydroxy-L-threonine + phosphate  (cytosol)
   Genes: EC990848_RS00095 or WP_000781063.1

5. NAD-dependent threonine 4-phosphate dehydrogenase, EC 1.1.1.262
   NAD+ + O-Phospho-4-hydroxy-L-threonine <-> 2-Amino-3-oxo-4-phosphonooxybutyrate + H+ + NADH  (cytosol)
   Genes: 1005431.3.266_6.peg

6. 4-hydroxythreonine-4-phosphate dehydrogenase, EC 1.1.1.262
   2-Amino-3-oxo-4-phosphonooxybutyrate + H+ -> 3-Amino-2-oxopropyl phosphate + CO2  (cytosol)
   Genes: EC990848_RS22580 or WP_000241259.1

7. pyridoxine 5-phosphate synthase, EC 2.6.99.2
   3-Amino-2-oxopropyl phosphate + 1-deoxy-D-xylulose 5-phosphate -> 2 H2O + H+ + Pyridoxine 5-phosphate + phosphate  (cytosol)
   Genes: 1005431.3.3341.peg

8. Pyridoxine 5-Phosphate Oxidase, EC 1.4.3.5
   O2 + Pyridoxine 5-phosphate -> Hydrogen peroxide + Pyridoxal 5-phosphate  (cytosol)
   Genes: 1005431.3.2256.peg

9. Pyridoxal 5-Phosphate Phosphatase, EC 3.1.3.74
   H2O + Pyridoxal 5-phosphate -> phosphate + Pyridoxal  (cytosol)
   Genes: 1005431.3.1053_16.peg

10. Pyridoxal Kinase, EC 2.7.1.35
   ATP + Pyridoxal -> ADP + H+ + Pyridoxal 5-phosphate  (cytosol)
   Genes: 1005431.3.2254_11.peg or 1005431.3.3195_11.peg

11. pyridoxine 5-phosphate oxidase (anaerboic, EC 1.4.3.5
   NAD+ + Pyridoxine 5-phosphate -> H+ + NADH + Pyridoxal 5-phosphate  (cytosol)

12. 4-(phosphonooxy)threonine:NAD oxidoreductase
   NAD+ + O-Phospho-4-hydroxy-L-threonine <-> 3-Amino-2-oxopropyl phosphate + CO2 + NADH  (cytosol)
   Genes: EC990848_RS22580 or WP_000241259.1

13. Pyridoxamine Kinase, EC 2.7.1.35
   ATP + Pyridoxamine -> ADP + H+ + Pyridoxamine 5-phosphate  (cytosol)
   Genes: (WP_001302086.1 or EC990848_RS13735 or EC990848_RS09445) or (WP_000241671.1 or EC990848_RS00100)

14. Pyridoxamine 5-Phosphate Oxidase, EC 1.4.3.5
   H2O + O2 + Pyridoxamine 5-phosphate -> Hydrogen peroxide + Ammonium + Pyridoxal 5-phosphate  (cytosol)
   Genes: EC990848_RS13725

15. Pyridoxine Kinase, EC 2.7.1.35
   ATP + Pyridoxine -> ADP + H+ + Pyridoxine 5-phosphate  (cytosol)
   Genes: (EC990848_RS13735 or EC990848_RS09445 or WP_001302086.1) or (WP_000241671.1 or EC990848_RS00100)